SRR9275155.asm1 (Gibbons-Lab/2021_microbiome_course_data): Glycerophospholipid metabolism
Organism: an organism or community that the file does not name
102 reactions and 14 genes.
The model file names no subsystems; reactions are grouped by the subsystem or pathway that their identifiers have in BiGG, VMH, KEGG or MetaCyc, so a group may be only a fragment of its pathway.

reaction | equation | compartment | EC | gene rule | PMID
2-acyl-glycerophospho-ethanolamine acyltransferase (n-C14:0) | 2-Acyl-sn-glycero-3-phosphoethanolamine (n-C14:0) + ATP + Tetradecanoate (n-C14:0) -> AMP + Phosphatidylethanolamine (ditetradecanoyl, n-C14:0) + Diphosphate | cytosol | - | k141_143_115 or k141_69_52 or k141_84_55 | -
2-acyl-glycerophospho-ethanolamine acyltransferase (n-C16:0) | 2-Acyl-sn-glycero-3-phosphoethanolamine (n-C16:0) + ATP + Hexadecanoate (n-C16:0) -> AMP + Phosphatidylethanolamine (dihexadecanoyl, n-C16:0) + Diphosphate | cytosol | 2.3.1.40 | k141_143_115 or k141_69_52 or k141_84_55 | -
2-acyl-glycerophospho-ethanolamine acyltransferase (n-C18:0) | 2-Acyl-sn-glycero-3-phosphoethanolamine (n-C18:0) + ATP + Octadecanoate (n-C18:0) -> AMP + Phosphatidylethanolamine (dioctadecanoyl, n-C18:0) + Diphosphate | cytosol | 2.3.1.40 | k141_143_115 or k141_69_52 or k141_84_55 | -
2-acyl-glycerophospho-ethanolamine acyltransferase (n-C18:1) | 2-Acyl-sn-glycero-3-phosphoethanolamine (n-C18:1) + ATP + Octadecenoate (n-C18:1) -> AMP + Phosphatidylethanolamine (dioctadec-11-enoyl, n-C18:1) + Diphosphate | cytosol | - | k141_143_115 or k141_69_52 or k141_84_55 | -
2-acyl-glycerophospho-glycerol acyltransferase (n-C14:0) | 2-Acyl-sn-glycero-3-phosphoglycerol (n-C14:0) + ATP + Tetradecanoate (n-C14:0) -> AMP + Phosphatidylglycerol (ditetradecanoyl, n-C14:0) + Diphosphate | cytosol | - | k141_143_115 or k141_69_52 or k141_84_55 | -
2-acyl-glycerophospho-glycerol acyltransferase (n-C16:0) | 2-Acyl-sn-glycero-3-phosphoglycerol (n-C16:0) + ATP + Hexadecanoate (n-C16:0) -> AMP + Phosphatidylglycerol (dihexadecanoyl, n-C16:0) + Diphosphate | cytosol | - | k141_143_115 or k141_69_52 or k141_84_55 | -
Cardiolipin synthase (n-C16:0) | 2 Phosphatidylglycerol (dihexadecanoyl, n-C16:0) <-> Cardiolipin (tetrahexadecanoyl, n-C16:0) + Glycerol | cytosol | - | k141_73_86 | -
2-acyl-glycerophospho-glycerol acyltransferase (n-C18:0) | 2-Acyl-sn-glycero-3-phosphoglycerol (n-C18:0) + ATP + Octadecanoate (n-C18:0) -> AMP + Phosphatidylglycerol (dioctadecanoyl, n-C18:0) + Diphosphate | cytosol | - | k141_143_115 or k141_69_52 or k141_84_55 | -
2-acyl-glycerophospho-glycerol acyltransferase (n-C18:1) | 2-Acyl-sn-glycero-3-phosphoglycerol (n-C18:1) + ATP + Octadecenoate (n-C18:1) -> AMP + Phosphatidylglycerol (dioctadec-11-enoyl, n-C18:1) + Diphosphate | cytosol | - | k141_143_115 or k141_69_52 or k141_84_55 | -
Acyl-(acyl carrier protein):phosphate acyltransferase (C12:0) | Dodecanoyl-ACP (n-C12:0ACP) + H+ + Phosphate -> Acyl carrier protein + Dodecanoly-phosphate (n-C12:0) | cytosol | - | k141_19_22 | -
Acylphosphatase (C12:0) | Dodecanoly-phosphate (n-C12:0) + H2O -> Dodecanoate (n-C12:0) + 2 H+ + Phosphate | cytosol | - | - | -
2-acyl-glycerophospho-ethanolamine acyltransferase (n-C12:0) | 2-Acyl-sn-glycero-3-phosphoethanolamine (n-C12:0) + ATP + Dodecanoate (n-C12:0) -> AMP + Phosphatidylethanolamine (didodecanoyl, n-C12:0) + Diphosphate | cytosol | - | k141_143_115 or k141_69_52 or k141_84_55 | -
2-acyl-glycerophospho-glycerol acyltransferase (n-C12:0) | 2-Acyl-sn-glycero-3-phosphoglycerol (n-C12:0) + ATP + Dodecanoate (n-C12:0) -> AMP + Phosphatidylglycerol (didodecanoyl, n-C12:0) + Diphosphate | cytosol | - | k141_143_115 or k141_69_52 or k141_84_55 | -
Acyl-(acyl carrier protein):phosphate acyltransferase (C14:1) | H+ + Phosphate + Cis-tetradec-7-enoyl-[acyl-carrier protein] (n-C14:1) -> Acyl carrier protein + Tetradecanoyl-phosphate (n-C14:1) | cytosol | - | k141_19_22 | -
Acylphosphatase (C14:1) | H2O + Tetradecanoyl-phosphate (n-C14:1) -> 2 H+ + Phosphate + Tetradecenoate (n-C14:1) | cytosol | - | - | -
2-acyl-glycerophospho-ethanolamine acyltransferase (n-C14:1) | 2-Acyl-sn-glycero-3-phosphoethanolamine (n-C14:1) + ATP + Tetradecenoate (n-C14:1) -> AMP + Phosphatidylethanolamine (ditetradec-7-enoyl, n-C14:1) + Diphosphate | cytosol | - | k141_143_115 or k141_69_52 or k141_84_55 | -
2-acyl-glycerophospho-glycerol acyltransferase (n-C14:1) | 2-Acyl-sn-glycero-3-phosphoglycerol (n-C14:1) + ATP + Tetradecenoate (n-C14:1) -> AMP + Phosphatidylglycerol (ditetradec-7-enoyl, n-C14:1) + Diphosphate | cytosol | - | k141_143_115 or k141_69_52 or k141_84_55 | -
Acyl-(acyl carrier protein):phosphate acyltransferase (C16:1) | H+ + Cis-hexadec-9-enoyl-[acyl-carrier protein] (n-C16:1) + Phosphate -> Acyl carrier protein + Hexadecanoyl-phosphate (n-C16:1) | cytosol | - | k141_19_22 | -
Acylphosphatase (C16:1) | H2O + Hexadecanoyl-phosphate (n-C16:1) -> 2 H+ + Hexadecenoate (n-C16:1) + Phosphate | cytosol | - | - | -
2-acyl-glycerophospho-ethanolamine acyltransferase (n-C16:1) | 2-Acyl-sn-glycero-3-phosphoethanolamine (n-C16:1) + ATP + Hexadecenoate (n-C16:1) -> AMP + Phosphatidylethanolamine (dihexadec-9enoyl, n-C16:1) + Diphosphate | cytosol | - | k141_143_115 or k141_69_52 or k141_84_55 | -
2-acyl-glycerophospho-glycerol acyltransferase (n-C16:1) | 2-Acyl-sn-glycero-3-phosphoglycerol (n-C16:1) + ATP + Hexadecenoate (n-C16:1) -> AMP + Phosphatidylglycerol (dihexadec-9-enoyl, n-C16:1) + Diphosphate | cytosol | - | k141_143_115 or k141_69_52 or k141_84_55 | -
Diacylglycerol kinase (n-C12:0) | 1,2-Diacyl-sn-glycerol (didodecanoyl, n-C12:0) + ATP -> ADP + H+ + 1,2-didodecanoyl-sn-glycerol 3-phosphate | cytosol | - | k141_139_90 or k141_176_42 | -
CDP-diacylglycerol synthetase (n-C12:0) | CTP + H+ + 1,2-didodecanoyl-sn-glycerol 3-phosphate -> CDP-1,2-didodecanoylglycerol + Diphosphate | cytosol | 2.7.7.41 | k141_73_70 | -
Phosphatidylglycerol synthase (n-C12:0) | CDP-1,2-didodecanoylglycerol + Glycerol 3-phosphate -> CMP + H+ + Phosphatidylglycerophosphate (didodecanoyl, n-C12:0) | cytosol | 2.7.8.5 | - | -
Phosphatidylserine syntase (n-C12:0) | CDP-1,2-didodecanoylglycerol + L-Serine -> CMP + H+ + Phosphatidylserine (didodecanoyl, n-C12:0) | cytosol | 2.7.8.8 | k141_139_13 | -
Phosphatidylserine decarboxylase (n-C12:0) | H+ + Phosphatidylserine (didodecanoyl, n-C12:0) -> CO2 + Phosphatidylethanolamine (didodecanoyl, n-C12:0) | cytosol | 4.1.1.65 | k141_139_14 | -
Diacylglycerol kinase (n-C14:0) | 1,2-Diacyl-sn-glycerol (ditetradecanoyl, n-C14:0) + ATP -> ADP + H+ + 1,2-ditetradecanoyl-sn-glycerol 3-phosphate | cytosol | - | k141_139_90 or k141_176_42 | -
CDP-diacylglycerol synthetase (n-C14:0) | CTP + H+ + 1,2-ditetradecanoyl-sn-glycerol 3-phosphate -> CDP-1,2-ditetradecanoylglycerol + Diphosphate | cytosol | 2.7.7.41 | k141_73_70 | -
Phosphatidylglycerol synthase (n-C14:0) | CDP-1,2-ditetradecanoylglycerol + Glycerol 3-phosphate -> CMP + H+ + Phosphatidylglycerophosphate (ditetradecanoyl, n-C14:0) | cytosol | - | - | -
Diacylglycerol kinase (n-C14:1) | 1,2-Diacyl-sn-glycerol (ditetradec-7-enoyl, n-C14:1) + ATP -> ADP + H+ + 1,2-ditetradec-7-enoyl-sn-glycerol 3-phosphate | cytosol | - | k141_139_90 | -
CDP-diacylglycerol synthetase (n-C14:1) | CTP + H+ + 1,2-ditetradec-7-enoyl-sn-glycerol 3-phosphate -> CDP-1,2-ditetradec-7-enoylglycerol + Diphosphate | cytosol | 2.7.7.41 | k141_73_70 | -
Phosphatidylglycerol synthase (n-C14:1) | CDP-1,2-ditetradec-7-enoylglycerol + Glycerol 3-phosphate -> CMP + H+ + Phosphatidylglycerophosphate (ditetradec-7-enoyl, n-C14:1) | cytosol | - | - | -
Diacylglycerol kinase (n-C16:0) | 1,2-Diacyl-sn-glycerol (dihexadecanoyl, n-C16:0) + ATP -> ADP + H+ + 1,2-dihexadecanoyl-sn-glycerol 3-phosphate | cytosol | 2.7.1.107 | k141_139_90 or k141_176_42 | -
CDP-diacylglycerol synthetase (n-C16:0) | CTP + H+ + 1,2-dihexadecanoyl-sn-glycerol 3-phosphate -> CDP-1,2-dihexadecanoylglycerol + Diphosphate | cytosol | 2.7.7.41 | k141_73_70 | -
Phosphatidylglycerol synthase (n-C16:0) | CDP-1,2-dihexadecanoylglycerol + Glycerol 3-phosphate -> CMP + H+ + Phosphatidylglycerophosphate (dihexadecanoyl, n-C16:0) | cytosol | 2.7.8.5 | - | -
Diacylglycerol kinase (n-C16:1) | 1,2-Diacyl-sn-glycerol (dihexadec-9-enoyl, n-C16:1) + ATP -> ADP + H+ + 1,2-dihexadec-9-enoyl-sn-glycerol 3-phosphate | cytosol | - | k141_139_90 or k141_176_42 | -
CDP-diacylglycerol synthetase (n-C16:1) | CTP + H+ + 1,2-dihexadec-9-enoyl-sn-glycerol 3-phosphate -> CDP-1,2-dihexadec-9-enoylglycerol + Diphosphate | cytosol | 2.7.7.41 | k141_73_70 | -
Phosphatidylglycerol synthase (n-C16:1) | CDP-1,2-dihexadec-9-enoylglycerol + Glycerol 3-phosphate -> CMP + H+ + Phosphatidylglycerophosphate (dihexadec-9-enoyl, n-C16:1) | cytosol | 2.7.8.5 | - | -
Phosphatidylserine syntase (n-C16:1) | CDP-1,2-dihexadec-9-enoylglycerol + L-Serine -> CMP + H+ + Phosphatidylserine (dihexadec-9-enoyl, n-C16:1) | cytosol | 2.7.8.8 | k141_139_13 | -
Phosphatidylserine decarboxylase (n-C16:1) | H+ + Phosphatidylserine (dihexadec-9-enoyl, n-C16:1) -> CO2 + Phosphatidylethanolamine (dihexadec-9enoyl, n-C16:1) | cytosol | 4.1.1.65 | k141_139_14 | -
Diacylglycerol kinase (n-C18:0) | 1,2-Diacyl-sn-glycerol (dioctadecanoyl, n-C18:0) + ATP -> ADP + H+ + 1,2-dioctadecanoyl-sn-glycerol 3-phosphate | cytosol | - | k141_139_90 or k141_176_42 | -
CDP-diacylglycerol synthetase (n-C18:0) | CTP + H+ + 1,2-dioctadecanoyl-sn-glycerol 3-phosphate -> CDP-1,2-dioctadecanoylglycerol + Diphosphate | cytosol | 2.7.7.41 | k141_73_70 | -
Phosphatidylglycerol synthase (n-C18:0) | CDP-1,2-dioctadecanoylglycerol + Glycerol 3-phosphate -> CMP + H+ + Phosphatidylglycerophosphate (dioctadecanoyl, n-C18:0) | cytosol | 2.7.8.5 | - | -
Diacylglycerol kinase (n-C18:1) | 1,2-Diacyl-sn-glycerol (dioctadec-11-enoyl, n-C18:1) + ATP -> ADP + H+ + 1,2-dioctadec-11-enoyl-sn-glycerol 3-phosphate | cytosol | - | k141_139_90 or k141_176_42 | -
CDP-diacylglycerol synthetase (n-C18:1) | CTP + H+ + 1,2-dioctadec-11-enoyl-sn-glycerol 3-phosphate -> CDP-1,2-dioctadec-11-enoylglycerol + Diphosphate | cytosol | 2.7.7.41 | k141_73_70 | -
Phosphatidylglycerol synthase (n-C18:1) | CDP-1,2-dioctadec-11-enoylglycerol + Glycerol 3-phosphate -> CMP + H+ + Phosphatidylglycerophosphate (dioctadec-11-enoyl, n-C18:1) | cytosol | 2.7.8.5 | - | -
Glycerol 3 phosphate dehydrogenase  NAD | Dihydroxyacetone phosphate + H+ + NADH <-> Glycerol 3-phosphate + NAD+ | cytosol | 1.1.1.8, 1.1.1.94 | k141_163_26 | -
Glycerol-3-phosphate acyltransferase (C12:0) | Dodecanoyl-ACP (n-C12:0ACP) + Glycerol 3-phosphate -> 1-dodecanoyl-sn-glycerol 3-phosphate + Acyl carrier protein | cytosol | 2.3.1.15 | k141_19_22 | -
1-tetradecanoyl-sn-glycerol 3-phosphate O-acyltransferase (n-C12:0) | 1-dodecanoyl-sn-glycerol 3-phosphate + Dodecanoyl-ACP (n-C12:0ACP) -> Acyl carrier protein + 1,2-didodecanoyl-sn-glycerol 3-phosphate | cytosol | 2.3.1.51 | k141_154_9 | -
Glycerol-3-phosphate acyltransferase (C14:1) | Glycerol 3-phosphate + Cis-tetradec-7-enoyl-[acyl-carrier protein] (n-C14:1) -> 1-tetradec-7-enoyl-sn-glycerol 3-phosphate + Acyl carrier protein | cytosol | 2.3.1.15 | k141_19_22 | -
1-tetradec-7-enoyl-sn-glycerol 3-phosphate O-acyltransferase (n-C14:1) | 1-tetradec-7-enoyl-sn-glycerol 3-phosphate + Cis-tetradec-7-enoyl-[acyl-carrier protein] (n-C14:1) -> Acyl carrier protein + 1,2-ditetradec-7-enoyl-sn-glycerol 3-phosphate | cytosol | 2.3.1.51 | k141_154_9 | -
Glycerol-3-phosphate acyltransferase (C16:1) | Glycerol 3-phosphate + Cis-hexadec-9-enoyl-[acyl-carrier protein] (n-C16:1) -> 1-hexadec-9-enoyl-sn-glycerol 3-phosphate + Acyl carrier protein | cytosol | 2.3.1.15 | k141_19_22 | -
1-hexadec-7-enoyl-sn-glycerol 3-phosphate O-acyltransferase (n-C16:1) | 1-hexadec-9-enoyl-sn-glycerol 3-phosphate + Cis-hexadec-9-enoyl-[acyl-carrier protein] (n-C16:1) -> Acyl carrier protein + 1,2-dihexadec-9-enoyl-sn-glycerol 3-phosphate | cytosol | 2.3.1.51 | k141_154_9 | -
Glycerophosphodiester phosphodiesterase (Glycerophosphoglycerol) | Glycerophosphoglycerol + H2O -> Glycerol 3-phosphate + Glycerol + H+ | cytosol | 3.1.4.46 | k141_143_6 | -
Lysophospholipase L2 (2-acylglycerophosphotidate, n-C14:1) | 2-tetradec-7-enoyl-sn-glycerol 3-phosphate + H2O -> Glycerol 3-phosphate + 2 H+ + Tetradecenoate (n-C14:1) | cytosol | 3.1.1.5 | - | -
Lysophospholipase L2 (2-acylglycerophosphoethanolamine, n-C16:1) | 2-Acyl-sn-glycero-3-phosphoethanolamine (n-C16:1) + H2O -> Sn-Glycero-3-phosphoethanolamine + H+ + Hexadecenoate (n-C16:1) | cytosol | - | - | -
Glycerophosphodiester phosphodiesterase (Glycerophosphoethanolamine) | Sn-Glycero-3-phosphoethanolamine + H2O -> Ethanolamine + Glycerol 3-phosphate + H+ | cytosol | 3.1.4.2, 3.1.4.46 | k141_143_6 | -
Phosphatidylglycerol phosphate phosphatase (periplasm, n-C14:0) | H2O + Phosphatidylglycerophosphate (didodecanoyl, n-C12:0) -> Phosphatidylglycerol (didodecanoyl, n-C12:0) + Phosphate | periplasm | 3.1.3.27 | - | -
Cardiolipin synthase (periplasmic, n-C12:0) | 2 Phosphatidylglycerol (didodecanoyl, n-C12:0) <-> Cardiolipin (tetradodecanoyl, n-C12:0) + Glycerol | periplasm | - | k141_145_48 or k141_73_86 | -
Cardiolipin hydrolase (periplasm, n-C12:0) | Cardiolipin (tetradodecanoyl, n-C12:0) + H2O -> H+ + 1,2-didodecanoyl-sn-glycerol 3-phosphate + Phosphatidylglycerol (didodecanoyl, n-C12:0) | periplasm | - | - | -
Phosphatidate phosphatase (periplasmic, n-C12:0) | H2O + 1,2-didodecanoyl-sn-glycerol 3-phosphate -> 1,2-Diacyl-sn-glycerol (didodecanoyl, n-C12:0) + Phosphate | periplasm | - | - | -
Phospholipase A1 (phosphatidylglycerol, n-C12:0) (periplasm) | H2O + Phosphatidylglycerol (didodecanoyl, n-C12:0) -> 2-Acyl-sn-glycero-3-phosphoglycerol (n-C12:0) + Dodecanoate (n-C12:0) + H+ | periplasm | - | - | -
Cardiolipin synthase (periplasmic, n-C14:0) | 2 Phosphatidylglycerol (ditetradecanoyl, n-C14:0) <-> Cardiolipin (tetratetradecanoyl, n-C14:0) + Glycerol | periplasm | - | k141_145_48 or k141_73_86 | -
Cardiolipin hydrolase (periplasm, n-C14:0) | Cardiolipin (tetratetradecanoyl, n-C14:0) + H2O -> H+ + 1,2-ditetradecanoyl-sn-glycerol 3-phosphate + Phosphatidylglycerol (ditetradecanoyl, n-C14:0) | periplasm | - | - | -
Phosphatidate phosphatase (periplasmic, n-C14:0) | H2O + 1,2-ditetradecanoyl-sn-glycerol 3-phosphate -> 1,2-Diacyl-sn-glycerol (ditetradecanoyl, n-C14:0) + Phosphate | periplasm | - | - | -
Phospholipase A1 (phosphatidylglycerol, n-C14:0) (periplasm) | H2O + Phosphatidylglycerol (ditetradecanoyl, n-C14:0) -> 2-Acyl-sn-glycero-3-phosphoglycerol (n-C14:0) + H+ + Tetradecanoate (n-C14:0) | periplasm | - | - | -
Cardiolipin synthase (periplasmic, n-C14:1) | 2 Phosphatidylglycerol (ditetradec-7-enoyl, n-C14:1) <-> Cardiolipin (tetratetradec-7-enoyl, n-C14:1) + Glycerol | periplasm | - | k141_145_48 or k141_73_86 | -
Cardiolipin hydrolase (periplasm, n-C14:1) | Cardiolipin (tetratetradec-7-enoyl, n-C14:1) + H2O -> H+ + 1,2-ditetradec-7-enoyl-sn-glycerol 3-phosphate + Phosphatidylglycerol (ditetradec-7-enoyl, n-C14:1) | periplasm | - | - | -
Phosphatidate phosphatase (periplasmic, n-C14:1) | H2O + 1,2-ditetradec-7-enoyl-sn-glycerol 3-phosphate -> 1,2-Diacyl-sn-glycerol (ditetradec-7-enoyl, n-C14:1) + Phosphate | periplasm | - | - | -
Phospholipase A1 (phosphatidate, n-C14:1) (periplasm) | H2O + 1,2-ditetradec-7-enoyl-sn-glycerol 3-phosphate -> 2-tetradec-7-enoyl-sn-glycerol 3-phosphate + Tetradecenoate (n-C14:1) | periplasm | 3.1.1.32 | - | -
Phospholipase A1 (phosphatidylglycerol, n-C14:1) (periplasm) | H2O + Phosphatidylglycerol (ditetradec-7-enoyl, n-C14:1) -> 2-Acyl-sn-glycero-3-phosphoglycerol (n-C14:1) + H+ + Tetradecenoate (n-C14:1) | periplasm | - | - | -
Cardiolipin synthase (periplasmic, n-C16:0) | 2 Phosphatidylglycerol (dihexadecanoyl, n-C16:0) <-> Cardiolipin (tetrahexadecanoyl, n-C16:0) + Glycerol | periplasm | - | k141_145_48 or k141_73_86 | -
Cardiolipin hydrolase (periplasm, n-C16:0) | Cardiolipin (tetrahexadecanoyl, n-C16:0) + H2O -> H+ + 1,2-dihexadecanoyl-sn-glycerol 3-phosphate + Phosphatidylglycerol (dihexadecanoyl, n-C16:0) | periplasm | - | - | -
Phosphatidate phosphatase (periplasmic, n-C16:0) | H2O + 1,2-dihexadecanoyl-sn-glycerol 3-phosphate -> 1,2-Diacyl-sn-glycerol (dihexadecanoyl, n-C16:0) + Phosphate | periplasm | 3.1.3.4 | - | -
Phospholipase A1 (phosphatidylglycerol, n-C16:0) (periplasm) | H2O + Phosphatidylglycerol (dihexadecanoyl, n-C16:0) -> 2-Acyl-sn-glycero-3-phosphoglycerol (n-C16:0) + H+ + Hexadecanoate (n-C16:0) | periplasm | - | - | -
Cardiolipin synthase (periplasmic, n-C16:1) | 2 Phosphatidylglycerol (dihexadec-9-enoyl, n-C16:1) <-> Cardiolipin (tetrahexadec-9-enoyl, n-C16:1) + Glycerol | periplasm | - | k141_145_48 or k141_73_86 | -
Cardiolipin hydrolase (periplasm, n-C16:1) | Cardiolipin (tetrahexadec-9-enoyl, n-C16:1) + H2O -> H+ + 1,2-dihexadec-9-enoyl-sn-glycerol 3-phosphate + Phosphatidylglycerol (dihexadec-9-enoyl, n-C16:1) | periplasm | - | - | -
Phosphatidate phosphatase (periplasmic, n-C16:1) | H2O + 1,2-dihexadec-9-enoyl-sn-glycerol 3-phosphate -> 1,2-Diacyl-sn-glycerol (dihexadec-9-enoyl, n-C16:1) + Phosphate | periplasm | - | - | -
Phospholipase A1 (phosphatidylglycerol, n-C16:1) (periplasm) | H2O + Phosphatidylglycerol (dihexadec-9-enoyl, n-C16:1) -> 2-Acyl-sn-glycero-3-phosphoglycerol (n-C16:1) + H+ + Hexadecenoate (n-C16:1) | periplasm | - | - | -
Cardiolipin synthase (periplasmic, n-C18:0) | 2 Phosphatidylglycerol (dioctadecanoyl, n-C18:0) <-> Cardiolipin (tetraoctadecanoyl, n-C18:0) + Glycerol | periplasm | - | k141_145_48 or k141_73_86 | -
Cardiolipin hydrolase (periplasm, n-C18:0) | Cardiolipin (tetraoctadecanoyl, n-C18:0) + H2O -> H+ + 1,2-dioctadecanoyl-sn-glycerol 3-phosphate + Phosphatidylglycerol (dioctadecanoyl, n-C18:0) | periplasm | - | - | -
Phosphatidate phosphatase (periplasmic, n-C18:0) | H2O + 1,2-dioctadecanoyl-sn-glycerol 3-phosphate -> 1,2-Diacyl-sn-glycerol (dioctadecanoyl, n-C18:0) + Phosphate | periplasm | - | - | -
Phospholipase A1 (phosphatidylglycerol, n-C18:0) (periplasm) | H2O + Phosphatidylglycerol (dioctadecanoyl, n-C18:0) -> 2-Acyl-sn-glycero-3-phosphoglycerol (n-C18:0) + H+ + Octadecanoate (n-C18:0) | periplasm | - | - | -
Cardiolipin synthase (periplasmic, n-C18:1) | 2 Phosphatidylglycerol (dioctadec-11-enoyl, n-C18:1) <-> Cardiolipin (tetraoctadec-11-enoyl, n-C18:1) + Glycerol | periplasm | - | k141_145_48 or k141_73_86 | -
Cardiolipin hydrolase (periplasm, n-C18:1) | Cardiolipin (tetraoctadec-11-enoyl, n-C18:1) + H2O -> H+ + 1,2-dioctadec-11-enoyl-sn-glycerol 3-phosphate + Phosphatidylglycerol (dioctadec-11-enoyl, n-C18:1) | periplasm | - | - | -
Phosphatidate phosphatase (periplasmic, n-C18:1) | H2O + 1,2-dioctadec-11-enoyl-sn-glycerol 3-phosphate -> 1,2-Diacyl-sn-glycerol (dioctadec-11-enoyl, n-C18:1) + Phosphate | periplasm | - | - | -
Phospholipase A1 (phosphatidylglycerol, n-C18:1) (periplasm) | H2O + Phosphatidylglycerol (dioctadec-11-enoyl, n-C18:1) -> 2-Acyl-sn-glycero-3-phosphoglycerol (n-C18:1) + H+ + Octadecenoate (n-C18:1) | periplasm | - | - | -
Phosphatidylglycerol phosphate phosphatase (periplasm, n-C14:0) | H2O + Phosphatidylglycerophosphate (ditetradecanoyl, n-C14:0) -> Phosphatidylglycerol (ditetradecanoyl, n-C14:0) + Phosphate | periplasm | - | - | -
Phosphatidylglycerol phosphate phosphatase (periplasm, n-C14:1) | H2O + Phosphatidylglycerophosphate (ditetradec-7-enoyl, n-C14:1) -> Phosphatidylglycerol (ditetradec-7-enoyl, n-C14:1) + Phosphate | periplasm | - | - | -
Phosphatidylglycerol phosphate phosphatase (periplasm, n-C16:0) | H2O + Phosphatidylglycerophosphate (dihexadecanoyl, n-C16:0) -> Phosphatidylglycerol (dihexadecanoyl, n-C16:0) + Phosphate | periplasm | 3.1.3.27 | - | -
Phosphatidylglycerol phosphate phosphatase (periplasm, n-C16:1) | H2O + Phosphatidylglycerophosphate (dihexadec-9-enoyl, n-C16:1) -> Phosphatidylglycerol (dihexadec-9-enoyl, n-C16:1) + Phosphate | periplasm | 3.1.3.27 | - | -
Phosphatidylglycerol phosphate phosphatase (periplasm, n-C18:0) | H2O + Phosphatidylglycerophosphate (dioctadecanoyl, n-C18:0) -> Phosphatidylglycerol (dioctadecanoyl, n-C18:0) + Phosphate | periplasm | 3.1.3.27 | - | -
Phosphatidylglycerol phosphate phosphatase (periplasm, n-C18:1) | H2O + Phosphatidylglycerophosphate (dioctadec-11-enoyl, n-C18:1) -> Phosphatidylglycerol (dioctadec-11-enoyl, n-C18:1) + Phosphate | periplasm | 3.1.3.27 | - | -
Phospholipase A1 (phosphatidylethanolamine, n-C12:0) (periplasm) | H2O + Phosphatidylethanolamine (didodecanoyl, n-C12:0) -> 2-Acyl-sn-glycero-3-phosphoethanolamine (n-C12:0) + Dodecanoate (n-C12:0) + H+ | periplasm | - | - | -
Phospholipase A1 (phosphatidylethanolamine, n-C14:0) (periplasm) | H2O + Phosphatidylethanolamine (ditetradecanoyl, n-C14:0) -> 2-Acyl-sn-glycero-3-phosphoethanolamine (n-C14:0) + H+ + Tetradecanoate (n-C14:0) | periplasm | - | - | -
Phospholipase A1 (phosphatidylethanolamine, n-C14:1) (periplasm) | H2O + Phosphatidylethanolamine (ditetradec-7-enoyl, n-C14:1) -> 2-Acyl-sn-glycero-3-phosphoethanolamine (n-C14:1) + H+ + Tetradecenoate (n-C14:1) | periplasm | - | - | -
Phospholipase A1 (phosphatidylethanolamine, n-C16:0) (periplasm) | H2O + Phosphatidylethanolamine (dihexadecanoyl, n-C16:0) -> 2-Acyl-sn-glycero-3-phosphoethanolamine (n-C16:0) + H+ + Hexadecanoate (n-C16:0) | periplasm | 3.1.1.32 | - | -
Phospholipase A1 (phosphatidylethanolamine, n-C16:1) (periplasm) | H2O + Phosphatidylethanolamine (dihexadec-9enoyl, n-C16:1) -> 2-Acyl-sn-glycero-3-phosphoethanolamine (n-C16:1) + H+ + Hexadecenoate (n-C16:1) | periplasm | - | - | -
Phospholipase A1 (phosphatidylethanolamine, n-C18:0) (periplasm) | H2O + Phosphatidylethanolamine (dioctadecanoyl, n-C18:0) -> 2-Acyl-sn-glycero-3-phosphoethanolamine (n-C18:0) + H+ + Octadecanoate (n-C18:0) | periplasm | 3.1.1.32 | - | -
Phospholipase A1 (phosphatidylethanolamine, n-C18:1) (periplasm) | H2O + Phosphatidylethanolamine (dioctadec-11-enoyl, n-C18:1) -> 2-Acyl-sn-glycero-3-phosphoethanolamine (n-C18:1) + H+ + Octadecenoate (n-C18:1) | periplasm | - | - | -
Phospholipase A2 (phosphatidylethanolamine, n-C12:0) (periplasm) | H2O + Phosphatidylethanolamine (didodecanoyl, n-C12:0) -> 1-Acyl-sn-glycero-3-phosphoethanolamine (n-C12:0) + Dodecanoate (n-C12:0) + H+ | periplasm | - | - | -
Lysophospholipase L1 (2-acylglycerophosphoethanolamine, n-C12:0) (periplasm) | 1-Acyl-sn-glycero-3-phosphoethanolamine (n-C12:0) + H2O -> Dodecanoate (n-C12:0) + Sn-Glycero-3-phosphoethanolamine + H+ | periplasm | - | - | -